One subsystem of P. pastoris model iMT1026 v3 (bcoltman/Kphaffii_NearZero), a genome-scale metabolic model of Komagataella phaffii GS115: 14 reactions and 40 genes.

1. Average fatty acyl-CoA
   0.136 Palmitoyl-CoA + 0.036 Stearoyl-CoA + 0.303 Octadecenoyl-CoA + 0.004 Tetradecanoyl-CoA + 0.004 Hexacosanoyl-CoA + 0.214 (9Z,12Z,15Z)-Octadecatrienoyl-CoA + 0.033 Hexadecenoyl-CoA + 0.271 Octadecynoyl-CoA <=> Average acyl-CoA  (cytosol)

2. Average fatty acid
   0.136 Hexadecanoate + 0.036 octadecanoate + 0.004 hexacosanoate + 0.004 tetradecanoate + 0.033 Hexadecenoate + 0.303 octadecenoate + 0.271 octadecadienoate + 0.214 (9Z,12Z,15Z)-Octadecatrienoic acid <=> Average fatty acid  (cytosol)

3. Steryl ester composition (mmol/mmol)
   0.0156 episterol ester, yeast-specific + 0.9261 ergosterol ester, yeast-specific + 0.0156 fecosterol ester, yeast-specific + 0.0049 lanosterol ester, yeast-specific + 0.0378 zymosterol ester, yeast-specific => Steryl Ester  (cytosol)

4. Lipid composition (mmol/g)
   0.2051 PHOSPHOLIPID + 0.4766 Sterols + 0.1167 Steryl Ester + 0.7272 Average glyceride + 0.0091 Sphingolipids => Lipids  (cytosol) Closed in the default model.

5. Sterol composition (mmol/mmol)
   0.0156 episterol + 0.9261 Ergosterol + 0.0156 fecosterol + 0.0049 Lanosterol + 0.0378 zymosterol => Sterols  (cytosol) Closed in the default model.

6. Diglycerides and triglycerides composition (mmol/mmol)
   0.345 1,2-Diacylglycerol, yeast-specific + 0.655 triglyceride, yeast-specific => Average glyceride  (cytosol)

7. Aminoacid composition mmol/g)
   0.803 L-Glutamine + 0.803 L-Glutamate + 0.068 L-Methionine + 0.56 L-Serine + 0.932 L-Alanine + 0.389 L-Aspartate + 0.618 Glycine + 0.389 L-Asparagine + 0.609 L-Arginine + 0.114 Ornithine + 0.124 L-Tryptophan + 0.275 L-Phenylalanine + 0.563 L-Lysine + 0.189 L-Tyrosine + 0.515 L-Threonine + 0.013 L-Cysteine + 0.616 L-Leucine + 0.162 L-Histidine + 0.507 L-Valine + 0.331 L-Proline + 0.387 L-Isoleucine => Protein  (cytosol) Closed in the default model.

8. Carbohydrate composition (mmol/g)
   0.022 Trehalose + 0.205 Chitin (monomer) + 1.769 Glycogen + 3.065 1,3-beta-D-Glucan + 1.03 Mannan => Carbohydrates  (cytosol) Closed in the default model.

9. RNA composition (mmol/g) - polymerization
   0.8794 AMP + 0.7618 UMP + 0.7045 GMP + 0.7774 CMP => RNA  (cytosol)
   Genes: (PAS_chr3_0942 and PAS_chr1-1_0259 and PAS_chr3_0568 and PAS_chr3_0651 and PAS_chr3_0574 and PAS_chr2-2_0431 and PAS_chr2-2_0387 and PAS_chr2-1_0125 and PAS_chr2-1_0554 and PAS_chr4_0826 and PAS_chr1-4_0324 and PAS_chr4_0925 and PAS_chr4_0697 and PAS_chr4_0302 and PAS_chr4_0239 and PAS_chr1-4_0645 and PAS_chr4_0735) or PAS_chr1-4_0359 or PAS_chr2-1_0223 or PAS_chr2-2_0434 or PAS_chr2-2_0309 or PAS_chr2-2_0104 or PAS_chr3_0157 or PAS_chr3_0244 or PAS_chr3_0244 or PAS_chr3_0707 or PAS_chr4_0344 or PAS_chr4_0906 Closed in the default model.

10. DNA composition (mmol/g) - polymerization
   0.9565 dAMP + 0.9565 dTMP + 0.6674 dCMP + 0.6674 dGMP => DNA  (cytosol)
   Genes: (PAS_chr3_0765 and PAS_chr3_0703 and PAS_chr2-1_0868 and PAS_chr2-1_0163 and PAS_chr2-1_0100 and PAS_chr2-1_0697 and PAS_chr2-2_0349 and PAS_chr1-4_0703 and PAS_chr4_0229 and PAS_chr1-3_0083) or PAS_chr2-1_0395 or PAS_chr2-1_0500 or PAS_chr4_0323 Closed in the default model.

11. Cofactor composition (mmol/g DCW)
   1e-06 NAD+ [cytosol] + 1e-06 NADP [cytosol] + 1e-06 Reduced glutathione [cytosol] + 1e-06 CoA [cytosol] + 1e-06 FAD [cytosol] + 1e-06 FMN [cytosol] + 1e-06 Ubiquinone-6 [mitochondria] + 1e-06 Protoheme [mitochondria] + 1e-06 Thiamine [cytosol] + 1e-06 Tetrahydrofolate [cytosol] + 1e-06 Biotin [cytosol] => Cofactors and small molecules [cytosol] Closed in the default model.

12. ATP maintenance requirement, EC 3.6.1.15, 3.6.1.3, 3.6.1.5
   H2O + ATP => H+ + Phosphate + ADP  (cytosol)

13. Aminoacid compositionmu 0.05 (mmol/g)
   0.619 L-Glutamine + 0.619 L-Glutamate + 0.018 L-Methionine + 0.578 L-Serine + 0.777 L-Alanine + 0.447 L-Aspartate + 0.714 Glycine + 0.447 L-Asparagine + 0.678 L-Arginine + 0.09 L-Tryptophan + 0.307 L-Phenylalanine + 0.596 L-Lysine + 0.235 L-Tyrosine + 0.587 L-Threonine + 0.036 L-Cysteine + 0.66 L-Leucine + 0.208 L-Histidine + 0.515 L-Valine + 0.461 L-Proline + 0.407 L-Isoleucine => Protein  (cytosol) Closed in the default model.

14. Aminoacid compositionmu 0.16 (mmol/g)
   0.718 L-Glutamine + 0.718 L-Glutamate + 0.001 L-Methionine + 0.572 L-Serine + 0.927 L-Alanine + 0.413 L-Aspartate + 0.681 Glycine + 0.413 L-Asparagine + 0.681 L-Arginine + 0.091 L-Tryptophan + 0.291 L-Phenylalanine + 0.627 L-Lysine + 0.191 L-Tyrosine + 0.554 L-Threonine + 0.009 L-Cysteine + 0.627 L-Leucine + 0.191 L-Histidine + 0.5 L-Valine + 0.418 L-Proline + 0.4 L-Isoleucine => Protein  (cytosol) Closed in the default model.

Subsystem: Biomass Composition